gxh1_transposed_filled_constrained (YahyaFarooqi/AntiGEM): Fatty Acid Degradation
Organism: Bacillus subtilis subsp. subtilis str. 168
5 reactions and 9 genes.
The model file names no subsystems; reactions are grouped by the subsystem or pathway that their identifiers have in BiGG, VMH, KEGG or MetaCyc, so a group may be only a fragment of its pathway.

1. Acyl-CoA dehydrogenase (hexanoyl-CoA) (ACOAD2), EC 1.3.1.44
   H+ + Trans-Hex-2-enoyl-CoA + NADH <=> Hexanoyl-CoA (n-C6:0CoA) + NAD+  (cytosol)
   Genes: acdA [BSU37170] or mmgC [BSU24150]

2. Acyl-CoA dehydrogenase (butanoyl-CoA) (ACOAD1), EC 1.3.1.44, 1.3.99.2, 1.3.1.9
   Crotonoyl-CoA + H+ + NADH <=> Butanoyl-CoA + NAD+  (cytosol)
   Genes: fadE [BSU32820] or mmgC [BSU24150] or acdA [BSU37170] or ldeJ [BSU18260] or ydbM [BSU04520]

3. Acyl-CoA dehydrogenase (octanoyl-CoA) (ACOAD3), EC 1.3.99.3
   NAD+ + Octanoyl-CoA (n-C8:0CoA) <=> H+ + NADH + Trans-Oct-2-enoyl-CoA  (cytosol)
   Genes: mmgC [BSU24150] or acdA [BSU37170]

4. Acyl-CoA dehydrogenase (tetradecanoyl-CoA) (ACOAD6), EC 1.3.99.3
   NAD+ + Tetradecanoyl-CoA (n-C14:0CoA) <=> H+ + NADH + Trans-Tetradec-2-enoyl-CoA  (cytosol)
   Genes: acdA [BSU37170] or mmgC [BSU24150]

5. Fatty acid  CoA ligase  octadecanoate (FACOAL180_2), EC 6.2.1.3
   ATP + CoA + Octadecanoate (n-C18:0) <=> AMP + Diphosphate + Stearyl CoA n C180CoA  (cytosol)
   Genes: lcfB [BSU10270] or yhfT [BSU10360] or ldeI [BSU18250] or lcfA [BSU28560]